One subsystem of SRR9220198.asm1 (Gibbons-Lab/2021_microbiome_course_data), a genome-scale metabolic model of an organism or community that the file does not name: 20 reactions and 25 genes.
The model file names no subsystems; reactions are grouped by the subsystem or pathway that their identifiers have in BiGG, VMH, KEGG or MetaCyc, so a group may be only a fragment of its pathway.

- D-Erythrose 4-phosphate + H2O + Phosphoenolpyruvate → 2-Dehydro-3-deoxy-D-arabino-heptonate 7-phosphate + Phosphate in the cytosol. 3-deoxy-D-arabino-heptulosonate 7-phosphate synthetase (EC 2.5.1.54), encoded by k141_23_171 or k141_23_172.
- 2-Dehydro-3-deoxy-D-arabino-heptonate 7-phosphate → 3-Dehydroquinate + Phosphate in the cytosol. 3-dehydroquinate synthase (EC 4.2.3.4), encoded by k141_2_271.
- 3-Dehydroquinate → 3-Dehydroshikimate + H2O in the cytosol. 3-dehydroquinate dehydratase, irreversible (EC 4.2.1.10), encoded by k141_0_44 or k141_2_271 or k141_2_272.
- 3-Dehydroshikimate + H+ + NADPH ⇌ NADP+ + Shikimate in the cytosol. Shikimate dehydrogenase (EC 1.1.1.25, 1.1.1.282), encoded by k141_2_271 or k141_2_403.
- ATP + Shikimate → ADP + H+ + Shikimate 5-phosphate in the cytosol. Shikimate kinase (EC 2.7.1.71), encoded by k141_2_271.
- Phosphoenolpyruvate + Shikimate 5-phosphate ⇌ 5-O-(1-Carboxyvinyl)-3-phosphoshikimate + Phosphate in the cytosol. 3-phosphoshikimate 1-carboxyvinyltransferase (EC 2.5.1.19), encoded by k141_21_94 or k141_2_247 or k141_2_271.
- 5-O-(1-Carboxyvinyl)-3-phosphoshikimate → Chorismate + Phosphate in the cytosol. Chorismate synthase (EC 4.2.3.5), encoded by k141_2_270.
- Chorismate + L-Glutamine → Anthranilate + L-Glutamate + H+ + Pyruvate in the cytosol. Anthranilate synthase (EC 4.1.3.27), encoded by k141_23_427 or k141_2_461 or (k141_21_53 and k141_2_461) or (k141_23_427 and k141_2_461).
- Anthranilate + 5-Phospho-alpha-D-ribose 1-diphosphate → Diphosphate + N-(5-Phospho-D-ribosyl)anthranilate in the cytosol. Anthranilate phosphoribosyltransferase (EC 2.4.2.18), encoded by k141_21_53 or k141_23_427 or k141_2_461.
- N-(5-Phospho-D-ribosyl)anthranilate → 1-(2-Carboxyphenylamino)-1-deoxy-D-ribulose 5-phosphate in the cytosol. Phosphoribosylanthranilate isomerase (irreversible) (EC 5.3.1.24), encoded by k141_21_155 or k141_2_57.
- 1-(2-Carboxyphenylamino)-1-deoxy-D-ribulose 5-phosphate + H+ → C'-(3-Indolyl)-glycerol 3-phosphate + CO2 + H2O in the cytosol. Indole-3-glycerol-phosphate synthase (EC 4.1.1.48), encoded by k141_23_427 or k141_2_460.
- C'-(3-Indolyl)-glycerol 3-phosphate + L-Serine → Glyceraldehyde 3-phosphate + H2O + L-Tryptophan in the cytosol. Tryptophan synthase (indoleglycerol phosphate) (EC 4.2.1.20), encoded by k141_2_459 or k141_2_460 or (k141_2_459 and k141_2_460).
- C'-(3-Indolyl)-glycerol 3-phosphate → Glyceraldehyde 3-phosphate + Indole in the cytosol. Tryptophan synthase (indoleglycerol phosphate) (EC 4.1.2.8, 4.2.1.20), encoded by k141_2_459 or k141_2_460 or (k141_2_459 and k141_2_460).
- Indole + L-Serine → H2O + L-Tryptophan in the cytosol. Tryptophan synthase (indole) (EC 4.2.1.122, 4.2.1.20), encoded by k141_2_460 or (k141_2_459 and k141_2_460).
- 2-Oxoglutarate + L-Phenylalanine ⇌ L-Glutamate + Phenylpyruvate in the cytosol. Phenylalanine transaminase (EC 2.6.1.1, 2.6.1.5, 2.6.1.57, 2.6.1.9), encoded by k141_11_8 or k141_18_13 or k141_21_159 or k141_23_199 or k141_23_249 or k141_2_39 or k141_2_410.
- 2-Oxoglutarate + L-Tyrosine ⇌ 3-(4-Hydroxyphenyl)pyruvate + L-Glutamate in the cytosol. Tyrosine transaminase (EC 2.6.1.1, 2.6.1.5, 2.6.1.57, 2.6.1.9), encoded by k141_11_8 or k141_18_13 or k141_21_159 or k141_23_199 or k141_23_249 or k141_2_39 or k141_2_410.
- 3-(4-Hydroxyphenyl)pyruvate + L-Glutamate → 2-Oxoglutarate + L-Tyrosine in the cytosol. Tyrosine transaminase  irreversible (EC 2.6.1.1, 2.6.1.5, 2.6.1.57, 2.6.1.9), encoded by k141_23_199.
- Chorismate → Prephenate in the cytosol. Chorismate mutase (EC 5.4.99.5), encoded by k141_0_59.
- NAD+ + Prephenate → 3-(4-Hydroxyphenyl)pyruvate + CO2 + NADH in the cytosol. Prephenate dehydrogenase (EC 1.3.1.12), encoded by k141_0_59 or k141_21_94.
- H+ + Prephenate → CO2 + H2O + Phenylpyruvate in the cytosol. Prephenate dehydratase (EC 4.2.1.51, 4.2.1.91), encoded by k141_21_95.

Subsystem: Tyrosine, Tryptophan, and Phenylalanine Metabolism